Pentose phosphate pathway in Corynebacterium singulare
Subsystem of KBase model GCF_000833575.1, a genome-scale metabolic model of Corynebacterium singulare. It holds 13 reactions and 12 genes.
The model file names no subsystems; reactions are grouped by the subsystem or pathway that their identifiers have in BiGG, VMH, KEGG or MetaCyc, so a group may be only a fragment of its pathway.

1. ATP:D-ribose 5-phosphotransferase, EC 2.7.1.15
   ATP + D-Ribose ⇌ ADP + H+ + ribose-5-phosphate  (cytosol)
   Genes: CSING_RS03030

2. D-ribose-5-phosphate aldose-ketose-isomerase, EC 5.3.1.6
   ribose-5-phosphate ⇌ D-Ribulose5-phosphate  (cytosol)
   Genes: CSING_RS10235

3. D-Ribulose-5-phosphate 3-epimerase, EC 5.1.3.1
   D-Ribulose5-phosphate ⇌ D-Xylulose5-phosphate  (cytosol)
   Genes: CSING_RS06405

4. Sedoheptulose-7-phosphate:D-glyceraldehyde-3-phosphate glycolaldehyde transferase, EC 2.2.1.1
   Glyceraldehyde3-phosphate + Sedoheptulose7-phosphate ⇌ ribose-5-phosphate + D-Xylulose5-phosphate  (cytosol)
   Genes: CSING_RS06495

5. ATP:D-ribose-5-phosphate diphosphotransferase, EC 2.7.6.1
   ATP + ribose-5-phosphate ⇌ AMP + H+ + PRPP  (cytosol)
   Genes: CSING_RS04740

6. ATP:2-dehydro-3-deoxy-D-gluconate 6-phosphotransferase, EC 2.7.1.178, 2.7.1.45
   ATP + 2-keto-3-deoxygluconate ⇌ ADP + H+ + 2-Keto-3-deoxy-6-phosphogluconate  (cytosol)
   Genes: CSING_RS04840

7. 2-dehydro-3-deoxy-D-gluconate-6-phosphate D-glyceraldehyde-3-phosphate-lyase, EC 4.1.2.-, 4.1.2.14
   2-Keto-3-deoxy-6-phosphogluconate ⇌ Pyruvate + Glyceraldehyde3-phosphate  (cytosol)
   Genes: CSING_RS04835

8. sedoheptulose-7-phosphate:D-glyceraldehyde-3-phosphate glyceronetransferase, EC 2.2.1.2
   Glyceraldehyde3-phosphate + Sedoheptulose7-phosphate ⇌ D-fructose-6-phosphate + D-Erythrose4-phosphate  (cytosol)
   Genes: CSING_RS06490

9. 2-deoxy-D-ribose-5-phosphate acetaldehyde-lyase (D-glyceraldehyde-3-phosphate-forming), EC 4.1.2.4
   deoxyribose-5-phosphate ⇌ Acetaldehyde + Glyceraldehyde3-phosphate  (cytosol)
   Genes: CSING_RS01465

10. Deoxyribokinase, EC 2.7.1.15
   ADP + H+ + deoxyribose-5-phosphate ⇌ ATP + Thyminose  (cytosol)
   Genes: CSING_RS03030

11. beta-D-Glucose-6-phosphate:NADP+ 1-oxoreductase, EC 1.1.1.49
   NADP + beta-D-Glucose 6-phosphate ⇌ NADPH + H+ + 6-phospho-D-glucono-1-5-lactone  (cytosol)
   Genes: CSING_RS06485

12. 6-Phospho-D-glucono-1,5-lactone lactonohydrolase, EC 3.1.1.31
   H2O + 6-phospho-D-glucono-1-5-lactone → H+ + 6-Phospho-D-gluconate  (cytosol)
   Genes: CSING_RS06475

13. 6-Phospho-D-gluconate:NADP+ 2-oxidoreductase (decarboxylating), EC 1.1.1.351, 1.1.1.44
   NADP + 6-Phospho-D-gluconate → NADPH + CO2 + D-Ribulose5-phosphate  (cytosol)
   Genes: CSING_RS06930

Genes: CSING_RS04835, CSING_RS10235, CSING_RS03030, CSING_RS04840, CSING_RS06405, CSING_RS06475, CSING_RS06490, CSING_RS01465, CSING_RS04740, CSING_RS06930, CSING_RS06495, CSING_RS06485